1121114.32 (emmamglass/ProbioticsAndWomensHealth): Chloroalkane and chloroalkene degradation
Organism: Blautia producta ATCC 27340 = DSM 2950
5 reactions and 13 genes.
The model file names no subsystems; reactions are grouped by the subsystem or pathway that their identifiers have in BiGG, VMH, KEGG or MetaCyc, so a group may be only a fragment of its pathway.
Gene identifiers with a prefix, such as tmt:Tmath_2110, appear to be sequence matches in KEGG and can belong to other species.

reaction | equation | compartment | EC | gene rule | PMID
rxn14089_c: cis-3-Chloro-2-propene-1-ol:NAD+ oxidoreductase | cis-3-Chloro-2-propene-1-ol + NAD <-> cis-3-Chloroallyl aldehyde + NADH + H+ | cytosol | 1.1.1.1 | tmt:Tmath_2110 or bfr:BF1290 or sgp:SpiGrapes_1472 or asac:ATHSA_1473 or acac:EYQ97_05440 or csc:Csac_0395 or bpro:PMF13cell1_00927 | -
rxn06890_c: rxn06890 | H2O + cis-3-Chloroallyl aldehyde -> cis-3-Chloroacrylic acid + 3 H+ | cytosol | 1.2.1.3 | byl:A4V09_09965 | -
rxn06926_c: Reduced Ferredoxin:Acetylene Oxidoreductase (Atp-Hydrolysing) | Ethyne + H2O + ATP + H+ + Reducedferredoxin <-> Ethylene + ADP + Phosphate + Oxidizedferredoxin | cytosol | 1.18.6.1 | chd:Calhy_2145 or mdv:C5Q96_04625 or mzi:HWN40_01995 or rto:RTO_03610 | -
rxn03598_c: Chloroacetaldehyde:NAD+ oxidoreductase | 2-Chloroethanal + H2O + NAD <-> Chloroacetic acid + NADH + 2 H+ | cytosol | 1.2.1.-, 1.2.1.3 | byl:A4V09_09965 | -
rxn33272_c: Formaldehyde dehydrogenase | H2O + NAD + Formaldehyde <-> NADH + Formate + 2 H+ | cytosol | 1.2.1.46 | malk:MalAC0309_0109 | -